One subsystem of bin_26_operams (gzampieri/coco_paper), a genome-scale metabolic model of an organism or community that the file does not name: 4 reactions and 1 gene.
The model file names no subsystems; reactions are grouped by the subsystem or pathway that their identifiers have in BiGG, VMH, KEGG or MetaCyc, so a group may be only a fragment of its pathway.

1. 4 hydroxyphenylacetate 3 monooxygenase FADH2, EC 1.14.14.9
   FADH2 + O2 + 4-Hydroxyphenylacetate => FAD + H2O + 3-4-Dihydroxyphenylacetate  (cytosol)

2. 3 4 dihydroxyphenylacetate 2 3 dioxygenase, EC 1.13.11.15
   O2 + 3-4-Dihydroxyphenylacetate => H+ + 2-Hydroxy-5-carboxymethylmuconate-Semialdehyde  (cytosol)

3. 5 carboxymethyl 2 hydroxymuconate delta isomerase, EC 5.3.3.10
   5-Carboxymethyl-2-hydroxymuconate => 5-Carboxy-2-oxohept-3-enedioate  (cytosol)

4. 5 carboxy 2 oxohept 3 enedioate decarboxylation
   H+ + 5-Carboxy-2-oxohept-3-enedioate => CO2 + 2-Hydroxyhepta-2-4-dienedioate  (cytosol)
   Genes: bin_26_operams__4_85

Subsystem: 4 hydroxyphenylacetate catabolism